NP_bin_15_pep (JianfengLiu1/Biohydrogen_GEMs_iMeta): Cysteine Metabolism
Organism: an organism or community that the file does not name
8 reactions and 6 genes.
The model file names no subsystems; reactions are grouped by the subsystem or pathway that their identifiers have in BiGG, VMH, KEGG or MetaCyc, so a group may be only a fragment of its pathway.

- Cys Gly + H2O => L-Cysteine + Glycine in the cytosol. Alanyl aminopeptidase (cys-gly) (EC 3.4.11.1, 3.4.11.2, 3.4.11.23, 3.4.13.-, 3.4.13.18), encoded by NP_bin_15_GM000093 or NP_bin_15_GM001277 or NP_bin_15_GM001836. Rhea 28783, 28784; KEGG R00899; MetaNetX MNXR95828.
- H2O + Adenosine 3',5'-bisphosphate => AMP + Phosphate in the cytosol. 3',5'-bisphosphate nucleotidase (EC 3.1.3.7, 3.1.3.97), no gene assigned. Rhea 10040, 10041; KEGG R00188; MetaNetX MNXR96321.
- Acetyl-CoA + L-Serine <=> O-Acetyl-L-serine + CoA in the cytosol. Serine O-acetyltransferase (EC 2.3.1.30), encoded by NP_bin_15_GM001630. Rhea 24560, 24561; KEGG R00586; MetaNetX MNXR104275.
- O-Acetyl-L-serine + Reduced thioredoxin + Thiosulfate => Acetate + L-Cysteine + H+ + Sulfite + Oxidized thioredoxin in the cytosol. Cysteine synthase  Thiosulfate (EC 2.5.1.47, 2.5.1.49, 4.2.99.8), encoded by NP_bin_15_GM000837. KEGG R04859; MetaNetX MNXR95636.
- O-Acetyl-L-serine + Hydrogen sulfide => Acetate + L-Cysteine + H+ in the cytosol. Cysteine synthase (EC 2.5.1.47, 2.5.1.65), encoded by NP_bin_15_GM000837 or NP_bin_15_GM001141. Rhea 14829, 14830; KEGG R00897; MetaNetX MNXR97007.
- O-Acetyl-L-serine + Hydrogen sulfide => Acetate + L-Cysteine + H+ in the cytosol. Cysteine synthase (EC 2.5.1.47, 2.5.1.65), encoded by NP_bin_15_GM000837. Rhea 14829, 14830; KEGG R00897; MetaNetX MNXR97007.
- O-Acetyl-L-serine + Thiosulfate => Acetate + S-Sulfo-L-cysteine in the cytosol. O-acetyl-L-serine sulfhydrylase (EC 2.5.1.47), encoded by NP_bin_15_GM000837. Rhea 30891, 30892; KEGG R03132; MetaNetX MNXR95415.
- 2 Reduced glutathione + S-Sulfo-L-cysteine => L-Cysteine + Oxidized glutathione + H+ + Sulfite in the cytosol. S-sulfo-L-cysteine sulfite lyase, no gene assigned. MetaNetX MNXR104299.

Genes: NP_bin_15_GM000837, NP_bin_15_GM000093, NP_bin_15_GM001277, NP_bin_15_GM001836, NP_bin_15_GM001141, NP_bin_15_GM001630